A KEGG organism pathway
Organism: Yoonia rhodophyticola (Prokaryotes > Bacteria > Alphaproteobacteria > Yoonia)
The steps and any description are KEGG's general ones. This genome's genes are matched to them by orthology.
Only part of this genome's gene assignments is listed here.

## Reaction sequence 1
1. UMP <=> UDP. ATP + UMP <=> ADP + UDP (R00158, EC 2.7.4.22). Catalysed by uridylate kinase: pyrH (AABB31_15920).
2. UDP <=> UTP. ATP + UDP <=> ADP + UTP (R00156, EC 2.7.4.6). Catalysed by nucleoside-diphosphate kinase: ndk (AABB31_14420).
3. UTP => CTP. ATP + UTP + Ammonia <=> ADP + Orthophosphate + CTP (R00571, EC 6.3.4.2). Catalysed by CTP synthase: AABB31_18435. Alternatively: ATP + UTP + L-Glutamine + H2O <=> ADP + Orthophosphate + CTP + L-Glutamate (R00573, EC 6.3.4.2). Catalysed by CTP synthase: AABB31_18435.
4. CTP <=> CDP. ATP + CDP <=> ADP + CTP (R00570, EC 2.7.4.6). Catalysed by nucleoside-diphosphate kinase: ndk.

## Reaction sequence 2
1. Octanoyl-[acp] => [Lipoyl-carrier protein E2]-N6-octanoyl-L-lysine. Octanoyl-[acp] + Lipoyl-carrier protein E2 <=> [Lipoyl-carrier protein E2]-N6-octanoyl-L-lysine + Acyl-carrier protein (R12427, EC 2.3.1.181). Catalysed by lipoyl(octanoyl) transferase: lipB (AABB31_11750).
2. [Lipoyl-carrier protein E2]-N6-octanoyl-L-lysine => Enzyme N6-(dihydrolipoyl)lysine. [Lipoyl-carrier protein E2]-N6-octanoyl-L-lysine + [Fe-S] cluster scaffold protein carrying a [4Fe-4S]2+ cluster + 2 S-Adenosyl-L-methionine + 2 Reduced [2Fe-2S] ferredoxin + 8 H+ <=> Enzyme N6-(dihydrolipoyl)lysine + [Fe-S] cluster scaffold protein + 2 Hydrogen sulfide + 4 Fe2+ + 2 L-Methionine + 2 5'-Deoxyadenosine + 2 Oxidized [2Fe-2S] ferredoxin (R12423, EC 2.8.1.8). Catalysed by lipoyl synthase: lipA (AABB31_15785).
3. From the substrate of step 1: Octanoyl-[acp] => [Glycine cleavage system H]-N6-octanoyl-L-lysine. Octanoyl-[acp] + Glycine cleavage system H <=> [Glycine cleavage system H]-N6-octanoyl-L-lysine + Acyl-carrier protein (R12428, EC 2.3.1.181). Catalysed by lipoyl(octanoyl) transferase: lipB.
4. [Glycine cleavage system H]-N6-octanoyl-L-lysine => Dihydrolipoylprotein. [Glycine cleavage system H]-N6-octanoyl-L-lysine + [Fe-S] cluster scaffold protein carrying a [4Fe-4S]2+ cluster + 2 S-Adenosyl-L-methionine + 2 Reduced [2Fe-2S] ferredoxin + 8 H+ <=> Dihydrolipoylprotein + [Fe-S] cluster scaffold protein + 2 Hydrogen sulfide + 4 Fe2+ + 2 L-Methionine + 2 5'-Deoxyadenosine + 2 Oxidized [2Fe-2S] ferredoxin (R12424, EC 2.8.1.8). Catalysed by lipoyl synthase: lipA.

## Reaction sequence 3 (genes listed for only part of it)
1. IMP => N6-(1,2-Dicarboxyethyl)-AMP. Reaction R01135.
2. N6-(1,2-Dicarboxyethyl)-AMP => AMP. N6-(1,2-Dicarboxyethyl)-AMP <=> Fumarate + AMP (R01083, EC 4.3.2.2). Catalysed by adenylosuccinate lyase: purB (AABB31_13180).
3. AMP => ADP. Reaction R00127 or R00333.
4. ADP => ATP. ATP + NDP <=> ADP + Nucleoside triphosphate (R00331, EC 2.7.4.6). Catalysed by nucleoside-diphosphate kinase: ndk.

## Reaction sequence 4
1. L-Glutamate => gamma-L-Glutamyl-L-cysteine. ATP + L-Glutamate + L-Cysteine <=> ADP + Orthophosphate + gamma-L-Glutamyl-L-cysteine (R00894, EC 6.3.2.2). Catalysed by glutamate---cysteine ligase: AABB31_07815.
2. gamma-L-Glutamyl-L-cysteine => Glutathione. ATP + gamma-L-Glutamyl-L-cysteine + Glycine <=> ADP + Orthophosphate + Glutathione (R00497, EC 6.3.2.3). Catalysed by glutathione synthase: gshB (AABB31_20535).

## Reaction sequence 5 (genes listed for only part of it)
1. L-Glutamate => L-Glutamyl-tRNA(Glu). tRNA(Glu) + L-Glutamate + ATP <=> L-Glutamyl-tRNA(Glu) + Diphosphate + AMP (R05578, EC 6.1.1.17). Catalysed by glutamyl-tRNA synthetase: gltX (AABB31_16410), gltX (AABB31_22190).
2. L-Glutamyl-tRNA(Glu) => (S)-4-Amino-5-oxopentanoate. Reaction R04109.
3. (S)-4-Amino-5-oxopentanoate => 5-Aminolevulinate. Reaction R02272.
4. 5-Aminolevulinate => Porphobilinogen. 2 5-Aminolevulinate <=> Porphobilinogen + 2 H2O (R00036, EC 4.2.1.24). Catalysed by porphobilinogen synthase: hemB (AABB31_14150).
5. Porphobilinogen => Hydroxymethylbilane. 4 Porphobilinogen + H2O <=> Hydroxymethylbilane + 4 Ammonia (R00084, EC 2.5.1.61). Catalysed by hydroxymethylbilane synthase: hemC (AABB31_09890).
6. Hydroxymethylbilane => Uroporphyrinogen III. Reaction R03165.
7. Uroporphyrinogen III => Coproporphyrinogen III. Uroporphyrinogen III <=> Coproporphyrinogen III + 4 CO2 (R03197, EC 4.1.1.37). Catalysed by uroporphyrinogen decarboxylase: hemE (AABB31_09885).
8. Coproporphyrinogen III => Protoporphyrinogen IX. Coproporphyrinogen III + Oxygen <=> Protoporphyrinogen IX + 2 CO2 + 2 H2O (R03220, EC 1.3.3.3). Catalysed by coproporphyrinogen III oxidase: hemF (AABB31_09870). Alternatively: Coproporphyrinogen III + 2 S-Adenosyl-L-methionine <=> Protoporphyrinogen IX + 2 CO2 + 2 L-Methionine + 2 5'-Deoxyadenosine (R06895, EC 1.3.98.3). Catalysed by oxygen-independent coproporphyrinogen III oxidase: hemN (AABB31_07135).
9. Protoporphyrinogen IX => Protoporphyrin. Protoporphyrinogen IX + 3 Acceptor <=> Protoporphyrin + 3 Reduced acceptor (R12605, EC 1.3.99.-). Catalysed by protoporphyrinogen IX oxidase: hemJ (AABB31_04495).
10. Protoporphyrin => Heme. Protoporphyrin + Fe2+ <=> Heme + 2 H+ (R00310, EC 4.98.1.1). Catalysed by protoporphyrin/coproporphyrin ferrochelatase: hemH (AABB31_04340).

## Reaction sequence 6 (genes listed for only part of it)
1. Cob(II)yrinate a,c diamide => Adenosyl cobyrinate a,c diamide. 2 ATP + 2 Cob(II)yrinate a,c diamide + [Reduced NADPH---hemoprotein reductase] <=> 2 Triphosphate + 2 Adenosyl cobyrinate a,c diamide + [Oxidized NADPH---hemoprotein reductase] (R12184, EC 2.5.1.17). Catalysed by cob(I)alamin adenosyltransferase: cobO (AABB31_08085).
2. Adenosyl cobyrinate a,c diamide => Adenosyl cobyrinate hexaamide. Reaction R05225.
3. Adenosyl cobyrinate hexaamide => Adenosyl cobinamide. ATP + Adenosyl cobyrinate hexaamide + (R)-1-Aminopropan-2-ol <=> ADP + Orthophosphate + Adenosyl cobinamide (R07302, EC 6.3.1.10). Catalysed by adenosylcobinamide-phosphate synthase: cbiB (AABB31_21000).
4. Adenosyl cobinamide => Adenosyl cobinamide phosphate. Adenosyl cobinamide + ATP <=> Adenosyl cobinamide phosphate + ADP (R05221, EC 2.7.1.156). Catalysed by adenosylcobinamide kinase / adenosylcobinamide-phosphate guanylyltransferase: cobU (AABB31_20515). Alternatively: Adenosyl cobinamide + GTP <=> Adenosyl cobinamide phosphate + GDP (R06558, EC 2.7.1.156). Catalysed by adenosylcobinamide kinase / adenosylcobinamide-phosphate guanylyltransferase: cobU.
Alternative to steps 3-4: Adenosyl cobyrinate hexaamide => Adenosyl cobinamide phosphate. Adenosyl cobyrinate hexaamide + D-1-Aminopropan-2-ol O-phosphate + ATP <=> Adenosyl cobinamide phosphate + ADP + Orthophosphate (R06529, EC 6.3.1.10). Catalysed by adenosylcobinamide-phosphate synthase: cbiB.
5. Adenosyl cobinamide phosphate => Adenosine-GDP-cobinamide. Adenosyl cobinamide phosphate + GTP <=> Adenosine-GDP-cobinamide + Diphosphate (R05222, EC 2.7.7.62). Catalysed by adenosylcobinamide kinase / adenosylcobinamide-phosphate guanylyltransferase: cobU.
6. New starting compound: Dimethylbenzimidazole => N1-(5-Phospho-alpha-D-ribosyl)-5,6-dimethylbenzimidazole. Nicotinate D-ribonucleotide + Dimethylbenzimidazole <=> Nicotinate + N1-(5-Phospho-alpha-D-ribosyl)-5,6-dimethylbenzimidazole + H+ (R04148, EC 2.4.2.21). Catalysed by nicotinate-nucleotide--dimethylbenzimidazole phosphoribosyltransferase: cobT (AABB31_18330).
7. N1-(5-Phospho-alpha-D-ribosyl)-5,6-dimethylbenzimidazole => alpha-Ribazole. Reaction R04594.
8. Adenosine-GDP-cobinamide + alpha-Ribazole => Cobamide coenzyme. Cobamide coenzyme + GMP <=> Adenosine-GDP-cobinamide + alpha-Ribazole (R05223, EC 2.7.8.26). Catalysed by adenosylcobinamide-GDP ribazoletransferase: AABB31_18335.

## Reaction sequence 7 (genes listed for only part of it)
1. Uroporphyrinogen III => Precorrin 2. 2 S-Adenosyl-L-methionine + Uroporphyrinogen III <=> 2 S-Adenosyl-L-homocysteine + Precorrin 2 (R03194, EC 2.1.1.107). Catalysed by uroporphyrin-III C-methyltransferase / precorrin-2 dehydrogenase / sirohydrochlorin ferrochelatase: cysG (AABB31_09200), cysG (AABB31_13630); uroporphyrin-III C-methyltransferase: cobA (AABB31_16135).
2. Precorrin 2 => Precorrin 3A. S-Adenosyl-L-methionine + Precorrin 2 <=> S-Adenosyl-L-homocysteine + Precorrin 3A + H+ (R03948, EC 2.1.1.130). Catalysed by precorrin-2/cobalt-factor-2 C20-methyltransferase: cobI (AABB31_20950).
3. Precorrin 3A => Precorrin 3B. Reaction R05217.
4. Precorrin 3B => Precorrin 4. S-Adenosyl-L-methionine + Precorrin 3B <=> S-Adenosyl-L-homocysteine + Precorrin 4 (R05180, EC 2.1.1.131). Catalysed by cobalt-precorrin 5A hydrolase / cobalt-factor III methyltransferase / precorrin-3B C17-methyltransferase: cobJ (AABB31_20945).
5. Precorrin 4 => Precorrin 5. S-Adenosyl-L-methionine + Precorrin 4 <=> S-Adenosyl-L-homocysteine + Precorrin 5 (R05181, EC 2.1.1.133). Catalysed by precorrin-4/cobalt-precorrin-4 C11-methyltransferase: cobM (AABB31_20940).
6. Precorrin 5 => Precorrin 6X. Reaction R05219.
7. Precorrin 6X => Precorrin 6Y. Reaction R05150.
8. Precorrin 6Y => Precorrin 8X. 2 S-Adenosyl-L-methionine + Precorrin 6Y <=> 2 S-Adenosyl-L-homocysteine + Precorrin 8X + CO2 (R05149, EC 2.1.1.132). Catalysed by precorrin-6B C5,15-methyltransferase / cobalt-precorrin-6B C5,C15-methyltransferase: cbiE (AABB31_20955).
9. Precorrin 8X => Hydrogenobyrinate. Reaction R05177.
10. Hydrogenobyrinate => Hydrogenobyrinate a,c diamide. Reaction R05224.
11. Hydrogenobyrinate a,c diamide => Cob(II)yrinate a,c diamide. Hydrogenobyrinate a,c diamide + Cobalt ion + ATP + H2O <=> Cob(II)yrinate a,c diamide + Orthophosphate + ADP + H+ (R05227, EC 6.6.1.2). Catalysed by cobaltochelatase CobN: cobN (AABB31_08100); cobaltochelatase CobS: cobS (AABB31_18005); cobaltochelatase CobT: cobT (AABB31_18020).

## Reaction sequence 8 (genes listed for only part of it)
1. L-Glutamyl-tRNA(Glu) => (S)-4-Amino-5-oxopentanoate. Reaction R04109.
2. (S)-4-Amino-5-oxopentanoate => 5-Aminolevulinate. Reaction R02272.
3. 5-Aminolevulinate => Porphobilinogen. Reaction R00036 (hemB), as in step 4 of reaction sequence 5.
4. Porphobilinogen => Hydroxymethylbilane. Reaction R00084 (hemC), as in step 5 of reaction sequence 5.
5. Hydroxymethylbilane => Uroporphyrinogen III. Reaction R03165.
6. Uroporphyrinogen III => Precorrin 2. Reaction R03194 (cysG, cobA), as in step 1 of reaction sequence 7.
7. Precorrin 2 => Sirohydrochlorin. Precorrin 2 + NAD+ <=> Sirohydrochlorin + NADH + H+ (R03947, EC 1.3.1.76). Catalysed by uroporphyrin-III C-methyltransferase / precorrin-2 dehydrogenase / sirohydrochlorin ferrochelatase: cysG.
8. Sirohydrochlorin => Siroheme. Siroheme + 2 H+ <=> Fe2+ + Sirohydrochlorin (R02864, EC 4.99.1.4). Catalysed by uroporphyrin-III C-methyltransferase / precorrin-2 dehydrogenase / sirohydrochlorin ferrochelatase: cysG.

## Reaction sequence 9 (genes listed for only part of it)
1. Tetrahydrofolate => 5,10-Methylenetetrahydrofolate. 5,10-Methylenetetrahydrofolate + Glycine + H2O <=> Tetrahydrofolate + L-Serine (R00945, EC 2.1.2.1). Catalysed by glycine hydroxymethyltransferase: glyA (AABB31_10645).
2. 5,10-Methylenetetrahydrofolate <=> 5,10-Methenyltetrahydrofolate. 5,10-Methylenetetrahydrofolate + NADP+ <=> 5,10-Methenyltetrahydrofolate + NADPH (R01220, EC 1.5.1.5). Catalysed by methylenetetrahydrofolate dehydrogenase (NADP+) / methenyltetrahydrofolate cyclohydrolase: folD (AABB31_21315).
3. 5,10-Methenyltetrahydrofolate <=> 10-Formyltetrahydrofolate. 5,10-Methenyltetrahydrofolate + H2O <=> 10-Formyltetrahydrofolate + H+ (R01655, EC 3.5.4.9). Catalysed by methylenetetrahydrofolate dehydrogenase (NADP+) / methenyltetrahydrofolate cyclohydrolase: folD.
4. 10-Formyltetrahydrofolate => Tetrahydrofolate. Reaction R00943.

## Reaction sequence 10 (genes listed for only part of it)
1. L-Valine <=> 3-Methyl-2-oxobutanoic acid. L-Valine + 2-Oxoglutarate <=> 3-Methyl-2-oxobutanoic acid + L-Glutamate (R01214, EC 2.6.1.42). Catalysed by branched-chain amino acid aminotransferase: AABB31_20580.
2. 3-Methyl-2-oxobutanoic acid => 2-Dehydropantoate. 5,10-Methylenetetrahydrofolate + 3-Methyl-2-oxobutanoic acid + H2O <=> Tetrahydrofolate + 2-Dehydropantoate (R01226, EC 2.1.2.11). Catalysed by 3-methyl-2-oxobutanoate hydroxymethyltransferase: panB (AABB31_06055).
3. 2-Dehydropantoate => (R)-Pantoate. Reaction R02472.
4. New starting compound: L-Aspartate => beta-Alanine. Reaction R00489.
5. (R)-Pantoate + beta-Alanine => Pantothenate. ATP + (R)-Pantoate + beta-Alanine <=> AMP + Diphosphate + Pantothenate (R02473, EC 6.3.2.1). Catalysed by pantoate--beta-alanine ligase: panC (AABB31_06060).

## Further reactions
Cobalt-sirohydrochlorin => Cobalt-factor III. Cobalt-sirohydrochlorin + S-Adenosyl-L-methionine <=> Cobalt-factor III + S-Adenosyl-L-homocysteine (R05808, EC 2.1.1.151). Catalysed by precorrin-2/cobalt-factor-2 C20-methyltransferase: cobI.
Cobalt-factor III => Cobalt-precorrin 4. S-Adenosyl-L-methionine + Cobalt-factor III + Reduced acceptor <=> S-Adenosyl-L-homocysteine + Cobalt-precorrin 4 + Acceptor (R11580, EC 2.1.1.272). Catalysed by cobalt-precorrin 5A hydrolase / cobalt-factor III methyltransferase / precorrin-3B C17-methyltransferase: cobJ.
Cobalt-precorrin 4 => Cobalt-precorrin 5A. Cobalt-precorrin 4 + S-Adenosyl-L-methionine <=> Cobalt-precorrin 5A + S-Adenosyl-L-homocysteine (R05810, EC 2.1.1.271). Catalysed by precorrin-4/cobalt-precorrin-4 C11-methyltransferase: cobM.
Cobalt-precorrin 5A => Cobalt-precorrin 5B. Cobalt-precorrin 5A + H2O <=> Cobalt-precorrin 5B + Acetaldehyde (R07772, EC 3.7.1.12). Catalysed by cobalt-precorrin 5A hydrolase / cobalt-factor III methyltransferase / precorrin-3B C17-methyltransferase: cobJ.
Cobalt-dihydro-precorrin 6 => Cobalt-precorrin 7. Cobalt-dihydro-precorrin 6 + S-Adenosyl-L-methionine <=> Cobalt-precorrin 7 + S-Adenosyl-L-homocysteine + CO2 (R07774, EC 2.1.1.196). Catalysed by precorrin-6B C5,15-methyltransferase / cobalt-precorrin-6B C5,C15-methyltransferase: cbiE.
Cobalt-precorrin 7 => Cobalt-precorrin 8. Cobalt-precorrin 7 + S-Adenosyl-L-methionine <=> Cobalt-precorrin 8 + S-Adenosyl-L-homocysteine (R07775, EC 2.1.1.289). Catalysed by precorrin-6B C5,15-methyltransferase / cobalt-precorrin-6B C5,C15-methyltransferase: cbiE.
Malonyl-[acp] methyl ester => 3-Ketoglutaryl-[acp] methyl ester. Malonyl-[acp] methyl ester + Malonyl-[acyl-carrier protein] <=> 3-Ketoglutaryl-[acp] methyl ester + CO2 + Acyl-carrier protein (R10115, EC 2.3.1.179, 2.3.1.41). Catalysed by 3-oxoacyl-[acyl-carrier-protein] synthase I: AABB31_09115; 3-oxoacyl-[acyl-carrier-protein] synthase II: fabF (AABB31_13350).
3-Hydroxyglutaryl-[acp] methyl ester => Enoylglutaryl-[acp] methyl ester. 3-Hydroxyglutaryl-[acp] methyl ester <=> Enoylglutaryl-[acp] methyl ester + H2O (R10117, EC 4.2.1.59). Catalysed by 3-hydroxyacyl-[acyl-carrier-protein] dehydratase: fabZ (AABB31_15875).
Glutaryl-[acp] methyl ester => 3-Ketopimeloyl-[acp] methyl ester. Glutaryl-[acp] methyl ester + Malonyl-[acyl-carrier protein] <=> 3-Ketopimeloyl-[acp] methyl ester + CO2 + Acyl-carrier protein (R10119, EC 2.3.1.179, 2.3.1.41). Catalysed by 3-oxoacyl-[acyl-carrier-protein] synthase I: AABB31_09115; 3-oxoacyl-[acyl-carrier-protein] synthase II: fabF.
3-Hydroxypimeloyl-[acp] methyl ester => Enoylpimeloyl-[acp] methyl ester. 3-Hydroxypimeloyl-[acp] methyl ester <=> Enoylpimeloyl-[acp] methyl ester + H2O (R10121, EC 4.2.1.59). Catalysed by 3-hydroxyacyl-[acyl-carrier-protein] dehydratase: fabZ.
GTP => 2,5-Diamino-6-(5-phospho-D-ribosylamino)pyrimidin-4(3H)-one. GTP + 4 H2O <=> Formate + 2,5-Diamino-6-(5-phospho-D-ribosylamino)pyrimidin-4(3H)-one + 2 Orthophosphate (R00425, EC 3.5.4.25). Catalysed by GTP cyclohydrolase II: ribA (AABB31_21160); 3,4-dihydroxy 2-butanone 4-phosphate synthase / GTP cyclohydrolase II: ribB (AABB31_11340).
2,5-Diamino-6-(5-phospho-D-ribosylamino)pyrimidin-4(3H)-one => 5-Amino-6-(5'-phosphoribosylamino)uracil. 2,5-Diamino-6-(5-phospho-D-ribosylamino)pyrimidin-4(3H)-one + H2O <=> 5-Amino-6-(5'-phosphoribosylamino)uracil + Ammonia (R03459, EC 3.5.4.26). Catalysed by diaminohydroxyphosphoribosylaminopyrimidine deaminase / 5-amino-6-(5-phosphoribosylamino)uracil reductase: ribD (AABB31_11315).
5-Amino-6-(5'-phosphoribosylamino)uracil => 5-Amino-6-(5'-phospho-D-ribitylamino)uracil. 5-Amino-6-(5'-phospho-D-ribitylamino)uracil + NADP+ <=> 5-Amino-6-(5'-phosphoribosylamino)uracil + NADPH + H+ (R03458, EC 1.1.1.193). Catalysed by diaminohydroxyphosphoribosylaminopyrimidine deaminase / 5-amino-6-(5-phosphoribosylamino)uracil reductase: ribD.
D-Ribulose 5-phosphate => L-3,4-Dihydroxybutan-2-one 4-phosphate. D-Ribulose 5-phosphate <=> L-3,4-Dihydroxybutan-2-one 4-phosphate + Formate (R07281, EC 4.1.99.12). Catalysed by 3,4-dihydroxy 2-butanone 4-phosphate synthase / GTP cyclohydrolase II: ribB.
4-Amino-2-methyl-5-(phosphooxymethyl)pyrimidine => 4-Amino-5-hydroxymethyl-2-methylpyrimidine diphosphate. ATP + 4-Amino-2-methyl-5-(phosphooxymethyl)pyrimidine <=> ADP + 4-Amino-5-hydroxymethyl-2-methylpyrimidine diphosphate (R04509, EC 2.7.4.7). Catalysed by hydroxymethylpyrimidine/phosphomethylpyrimidine kinase: thiD (AABB31_15260).
Demethylmenaquinol => Menaquinol. Demethylmenaquinol + S-Adenosyl-L-methionine <=> Menaquinol + S-Adenosyl-L-homocysteine (R09736, EC 2.1.1.163). Catalysed by demethylmenaquinone methyltransferase / 2-methoxy-6-polyprenyl-1,4-benzoquinol methylase: ubiE (AABB31_03600).
4-Hydroxybenzoate + all-trans-Polyprenyl diphosphate => 4-Hydroxy-3-polyprenylbenzoate. all-trans-Polyprenyl diphosphate + 4-Hydroxybenzoate <=> 4-Hydroxy-3-polyprenylbenzoate + Diphosphate (R05000, EC 2.5.1.39). Catalysed by 4-hydroxybenzoate polyprenyltransferase: ubiA (AABB31_07785).
2-Polyprenyl-6-hydroxyphenol => 2-Polyprenyl-6-methoxyphenol. 2-Polyprenyl-6-hydroxyphenol + S-Adenosyl-L-methionine <=> 2-Polyprenyl-6-methoxyphenol + S-Adenosyl-L-homocysteine (R08769, EC 2.1.1.222). Catalysed by 2-polyprenyl-6-hydroxyphenyl methylase / 3-demethylubiquinone-9 3-methyltransferase: ubiG (AABB31_04270).
2-Methoxy-6-all-trans-polyprenyl-1,4-benzoquinol => 5-Methoxy-2-methyl-3-(all-trans-polyprenyl)benzene-1,4-diol. S-Adenosyl-L-methionine + 2-Methoxy-6-all-trans-polyprenyl-1,4-benzoquinol <=> S-Adenosyl-L-homocysteine + 5-Methoxy-2-methyl-3-(all-trans-polyprenyl)benzene-1,4-diol (R09737, EC 2.1.1.201). Catalysed by demethylmenaquinone methyltransferase / 2-methoxy-6-polyprenyl-1,4-benzoquinol methylase: ubiE.
3-Demethylubiquinol => Ubiquinol. S-Adenosyl-L-methionine + 3-Demethylubiquinol <=> S-Adenosyl-L-homocysteine + Ubiquinol (R12657, EC 2.1.1.64). Catalysed by 2-polyprenyl-6-hydroxyphenyl methylase / 3-demethylubiquinone-9 3-methyltransferase: ubiG.
Coproporphyrin III => Fe-coproporphyrin III. Fe-coproporphyrin III + 2 H+ <=> Coproporphyrin III + Fe2+ (R11329, EC 4.99.1.9). Catalysed by protoporphyrin/coproporphyrin ferrochelatase: hemH.
3-Hydroxy-L-kynurenine => 3-Hydroxyanthranilate. 3-Hydroxy-L-kynurenine + H2O <=> 3-Hydroxyanthranilate + L-Alanine (R02668, EC 3.7.1.3). Catalysed by kynureninase: kynU (AABB31_05610).
Glycine => 5-Aminolevulinate. Succinyl-CoA + Glycine <=> 5-Aminolevulinate + CoA + CO2 (R00830, EC 2.3.1.37). Catalysed by 5-aminolevulinate synthase: hemA (AABB31_05115), hemA (AABB31_16705).
6-(Hydroxymethyl)-7,8-dihydropterin => Dihydropteroate. 6-(Hydroxymethyl)-7,8-dihydropterin + 4-Aminobenzoate <=> Dihydropteroate + H2O (R03066, EC 2.5.1.15). Catalysed by dihydropteroate synthase: folP (AABB31_11635).
6-Hydroxymethyl-7,8-dihydropterin diphosphate => Dihydropteroate. 6-Hydroxymethyl-7,8-dihydropterin diphosphate + 4-Aminobenzoate <=> Diphosphate + Dihydropteroate (R03067, EC 2.5.1.15). Catalysed by dihydropteroate synthase: folP.
D-Glucose 1-phosphate => UDP-glucose. UTP + D-Glucose 1-phosphate <=> Diphosphate + UDP-glucose (R00289, EC 2.7.7.9). Catalysed by UTP--glucose-1-phosphate uridylyltransferase: galU (AABB31_06145).
O-Phospho-4-hydroxy-L-threonine => 2-Amino-3-oxo-4-phosphonooxybutyrate. O-Phospho-4-hydroxy-L-threonine + NAD+ <=> 2-Amino-3-oxo-4-phosphonooxybutyrate + NADH + H+ (R05681, EC 1.1.1.262). Catalysed by 4-hydroxythreonine-4-phosphate dehydrogenase: pdxA (AABB31_14360).
2-Amino-3-oxo-4-phosphonooxybutyrate => 3-Amino-2-oxopropyl phosphate. 2-Amino-3-oxo-4-phosphonooxybutyrate <=> 3-Amino-2-oxopropyl phosphate + CO2 (R07406, EC 1.1.1.262). Catalysed by 4-hydroxythreonine-4-phosphate dehydrogenase: pdxA.
Pantetheine 4'-phosphate => Dephospho-CoA. ATP + Pantetheine 4'-phosphate <=> Diphosphate + Dephospho-CoA (R03035, EC 2.7.7.3). Catalysed by pantetheine-phosphate adenylyltransferase: coaD (AABB31_16560).
L-Glutamine => Carbamoyl phosphate. 2 ATP + L-Glutamine + HCO3- + H2O <=> 2 ADP + Orthophosphate + L-Glutamate + Carbamoyl phosphate (R00575, EC 6.3.5.5). Catalysed by carbamoyl-phosphate synthase large subunit: carB (AABB31_10140); carbamoyl-phosphate synthase small subunit: carA (AABB31_11710).
N-Carbamoyl-L-aspartate => (S)-Dihydroorotate. (S)-Dihydroorotate + H2O <=> N-Carbamoyl-L-aspartate (R01993, EC 3.5.2.3). Catalysed by dihydroorotase: pyrC (AABB31_07830), pyrC (AABB31_17155).
Orotidine 5'-phosphate => UMP. Orotidine 5'-phosphate <=> UMP + CO2 (R00965, EC 4.1.1.23). Catalysed by orotidine-5'-phosphate decarboxylase: pyrF (AABB31_05735).
3-Sulfopyruvate => Sulfoacetaldehyde. 3-Sulfopyruvate <=> Sulfoacetaldehyde + CO2 (R05774, EC 4.1.1.79). Catalysed by sulfopyruvate decarboxylase subunit alpha: comD (AABB31_17590); sulfopyruvate decarboxylase subunit beta: comE (AABB31_17585).
Dephospho-CoA => CoA. ATP + Dephospho-CoA <=> ADP + CoA (R00130, EC 2.7.1.24). Catalysed by dephospho-CoA kinase: coaE (AABB31_04510).
GTP => (8S)-3',8-Cyclo-7,8-dihydroguanosine 5'-triphosphate. GTP + S-Adenosyl-L-methionine + Reduced acceptor <=> (8S)-3',8-Cyclo-7,8-dihydroguanosine 5'-triphosphate + 5'-Deoxyadenosine + L-Methionine + Acceptor (R09394, EC 4.1.99.22). Catalysed by GTP 3',8-cyclase: moaA (AABB31_12450).
(8S)-3',8-Cyclo-7,8-dihydroguanosine 5'-triphosphate => Precursor Z. (8S)-3',8-Cyclo-7,8-dihydroguanosine 5'-triphosphate + H2O <=> Precursor Z + Diphosphate (R11372, EC 4.6.1.17). Catalysed by cyclic pyranopterin monophosphate synthase: moaC (AABB31_16385).
Molybdopterin => Adenylated molybdopterin. ATP + Molybdopterin <=> Diphosphate + Adenylated molybdopterin (R09726, EC 2.7.7.75). Catalysed by molybdopterin adenylyltransferase: moaB (AABB31_07860).
Heme => Heme O. Heme + H2O + trans,trans-Farnesyl diphosphate <=> Heme O + Diphosphate (R07411, EC 2.5.1.141). Catalysed by heme o synthase: cyoE (AABB31_09410).
Heme O => Heme A. Heme O + H2O + 2 Acceptor <=> Heme A + 2 Reduced acceptor (R07412, EC 1.17.99.9). Catalysed by heme a synthase: ctaA (AABB31_15145).
GTP => 7,8-Dihydroneopterin 3'-triphosphate. GTP + H2O <=> 7,8-Dihydroneopterin 3'-triphosphate + Formate (R00424, EC 3.5.4.16). Catalysed by GTP cyclohydrolase IB: folE2 (AABB31_11575).
Thiamine => 5-(2-Hydroxyethyl)-4-methylthiazole + 4-Amino-5-hydroxymethyl-2-methylpyrimidine. Thiamine + H2O <=> 4-Amino-5-hydroxymethyl-2-methylpyrimidine + 5-(2-Hydroxyethyl)-4-methylthiazole + H+ (R02133, EC 3.5.99.2). Catalysed by thiaminase (transcriptional activator TenA): tenA (AABB31_15295).
4-Amino-5-hydroxymethyl-2-methylpyrimidine => 4-Amino-2-methyl-5-(phosphooxymethyl)pyrimidine. ATP + 4-Amino-5-hydroxymethyl-2-methylpyrimidine <=> ADP + 4-Amino-2-methyl-5-(phosphooxymethyl)pyrimidine (R03471, EC 2.7.1.49). Catalysed by hydroxymethylpyrimidine/phosphomethylpyrimidine kinase: thiD.
Enzyme N6-(dihydrolipoyl)lysine <=> Enzyme N6-(lipoyl)lysine. Enzyme N6-(dihydrolipoyl)lysine + NAD+ <=> Enzyme N6-(lipoyl)lysine + NADH + H+ (R07618, EC 1.8.1.4). Catalysed by dihydrolipoyl dehydrogenase: lpdA (AABB31_16620), lpdA (AABB31_20830).
L-Methionine => S-Adenosyl-L-methionine. Orthophosphate + Diphosphate + S-Adenosyl-L-methionine <=> ATP + L-Methionine + H2O (R00177, EC 2.5.1.6). Catalysed by S-adenosylmethionine synthetase: metK (AABB31_19395).
Nicotinamide => Nicotinate. Nicotinamide + H2O <=> Nicotinate + Ammonia (R01268, EC 3.5.1.19). Catalysed by nicotinamidase/pyrazinamidase: pncA (AABB31_03495).
Nicotinate => Nicotinate D-ribonucleotide. Nicotinate D-ribonucleotide + Diphosphate + ADP + Orthophosphate <=> Nicotinate + 5-Phospho-alpha-D-ribose 1-diphosphate + ATP + H2O + H+ (R01724, EC 6.3.4.21). Catalysed by nicotinate phosphoribosyltransferase: pncB (AABB31_04635).
Cob(I)alamin => Cobamide coenzyme. ATP + Cob(I)alamin <=> Triphosphate + Cobamide coenzyme (R01492, EC 2.5.1.17). Catalysed by cob(I)alamin adenosyltransferase: cobO.

## Other genes on the map
folK (AABB31_06860): 2-amino-4-hydroxy-6-hydroxymethyldihydropteridine diphosphokinase [K00950; EC 2.7.6.3]

Name of this pathway: Biosynthesis of cofactors - Yoonia rhodophyticola
KEGG pathway yrh01240
Class: Pathway map

## Modules complete in this genome
Adenine ribonucleotide biosynthesis, IMP => ADP,ATP (M00049)
Pyrimidine ribonucleotide biosynthesis, UMP => UDP/UTP,CDP/CTP (M00052)
Glutathione biosynthesis, glutamate => glutathione (M00118)
Coenzyme A biosynthesis, pantothenate => CoA (M00120)
Lipoic acid biosynthesis, plants and bacteria, octanoyl-ACP => dihydrolipoyl-E2/H (M00881)
